# Cardiolipin Biosynthesis CL(i-13:0/i-16:0/a-25:0/a-17:0)[rac] (SMP0516287)

Organism: Mus musculus
Category: Metabolite Pathway / Metabolic

## Description
Cardiolipin (CL) is an important component of the inner mitochondrial membrane where it constitutes about 20% of the total lipid composition. It is essential for the optimal function of numerous enzymes that are involved in mitochondrial energy metabolism (Wikipedia). Cardiolipin biosynthesis occurs mainly in the mitochondria, but there also exists an alternative synthesis route for CDP-diacylglycerol that takes place in the endoplasmic reticulum. This second route may supplement this pathway. All membrane-localized enzymes are coloured dark green in the image. First, dihydroxyacetone phosphate (or glycerone phosphate) from glycolysis is used by the cytosolic enzyme glycerol-3-phosphate dehydrogenase [NAD(+)] to synthesize sn-glycerol 3-phosphate. Second, the mitochondrial outer membrane enzyme glycerol-3-phosphate acyltransferase esterifies an acyl-group to the sn-1 position of sn-glycerol 3-phosphate to form 1-acyl-sn-glycerol 3-phosphate (lysophosphatidic acid or LPA). Third, the enzyme 1-acyl-sn-glycerol-3-phosphate acyltransferase converts LPA into phosphatidic acid (PA or 1,2-diacyl-sn-glycerol 3-phosphate) by esterifying an acyl-group to the sn-2 position of the glycerol backbone. PA is then transferred to the inner mitochondrial membrane to continue cardiolipin synthesis. Fourth, magnesium-dependent phosphatidate cytidylyltransferase catalyzes the conversion of PA into CDP-diacylglycerol. Fifth, CDP-diacylglycerol--glycerol-3-phosphate 3-phosphatidyltransferase synthesizes phosphatidylglycerophosphate (PGP). Sixth, phosphatidylglycerophosphatase and protein-tyrosine phosphatase dephosphorylates PGP to form phosphatidylglycerol (PG). Last, cardiolipin synthase catalyzes the synthesis of cardiolipin by transferring a phosphatidyl group from a second CDP-diacylglycerol to PG. It requires a divalent metal cation cofactor.

## Reactions among these elements
1. Dihydroxyacetone phosphate + NADH => Glycerol 3-phosphate + NAD; enzyme: Glycerol-3-phosphate dehydrogenase [NAD(+)], cytoplasmic (Gpd1)
2. Isotridecanoyl-CoA + Glycerol 3-phosphate => Coenzyme A + LysoPA(i-13:0/0:0); enzyme: Glycerol-3-phosphate acyltransferase
3. LysoPA(i-13:0/0:0) + Isohexadecanoyl-CoA => PA(i-13:0/i-16:0) + Coenzyme A; enzyme: 1-Acyl-sn-glycerol-3-phosphate acyltransferase epsilon
4. Cytidine triphosphate + PA(i-13:0/i-16:0) => Pyrophosphate + CDP-DG(i-13:0/i-16:0); enzyme: Phosphatidate cytidylyltransferase 2
5. CDP-DG(i-13:0/i-16:0) + Glycerol 3-phosphate => PGP(i-13:0/i-16:0) + Cytidine monophosphate; enzyme: CDP-diacylglycerol--glycerol-3-phosphate 3-phosphatidyltransferase, mitochondrial

## Proteins
Glycerol-3-phosphate dehydrogenase [NAD(+)], cytoplasmic (Gpd1, P13707); Glycerol-3-phosphate dehydrogenase [NAD(+)], cytoplasmic (Gpd1, Q5DTS5); 1-Acyl-sn-glycerol-3-phosphate acyltransferase epsilon (Agpat5, Q9D1E8); 1-acyl-sn-glycerol-3-phosphate acyltransferase epsilon (Agpat5, Q8CGN6); Phosphatidate cytidylyltransferase 2 (Cds2, Q99L43); Phosphatidate cytidylyltransferase 2 (Cds2, Q6NSU1); CDP-diacylglycerol--glycerol-3-phosphate 3-phosphatidyltransferase, mitochondrial (Pgs1, Q8BHF7); CDP-diacylglycerol--glycerol-3-phosphate 3-phosphatidyltransferase, mitochondrial (Pgs1, Q8R4R7); Phosphatidylglycerophosphatase and protein-tyrosine phosphatase 1 (Ptpmt1, Q66GT5); Phosphatidylglycerophosphatase and protein-tyrosine phosphatase 1 (Ptpmt1, Q9D622); Glycerol-3-phosphate acyltransferase; Cardiolipin synthase

## Genes in the diagram
Gpam, Crls1

## Metabolites
CDP-DG(a-25:0/a-17:0); CDP-DG(i-13:0/i-16:0); Coenzyme A; Cytidine monophosphate; Cytidine triphosphate; Dihydroxyacetone phosphate; Glycerol 3-phosphate; Hydrogen Ion; Isohexadecanoyl-CoA; Isotridecanoyl-CoA; LysoPA(i-13:0/0:0); NAD; NADH; PA(i-13:0/i-16:0); PG(16:0/16:0); PGP(i-13:0/i-16:0); Phosphate; Pyrophosphate; Water

## References
PMID 3027100, PMID 3755721, PMID 3015943, PMID 1721057, PMID 16682971, PMID 16141072